One subsystem of marinum_protein (tomstoten/bionetwork_project), a genome-scale metabolic model of an organism or community that the file does not name: 41 reactions.
The model file names no subsystems; reactions are grouped by the subsystem or pathway that their identifiers have in BiGG, VMH, KEGG or MetaCyc, so a group may be only a fragment of its pathway.

reaction | equation | compartment | EC | gene rule | PMID
succinate dehydrogenase (menaquinol 7:0 proton) | Fumarate [extracellular] + mql7 [extracellular] <=> Menaquinone 7 [cytosol] + Succinate [cytosol] | several | 1.3.99.1 | - | -
Co(III) Reductase: S. oneidensis | 2 Co3+ [extracellular] + mql7 [extracellular] <=> 2 H+ [cytosol] + 2 Co2+ [cytosol] + Menaquinone 7 [cytosol] | several | - | - | -
cobalt (Co+2) transport via diffusion (extracellular to periplasm) | Co2+ [extracellular] <=> Co2+ [cytosol] | several | - | - | -
Squalene-2,3-epoxide endoplamic reticular transport | Squalene 2,3-oxide [extracellular] <=> Squalene 2,3-oxide [cytosol] | several | - | - | -
ADP:ATP exchange | Phosphate [extracellular] <=> ATP [cytosol] + ADP [cytosol] + Phosphate [cytosol] | several | - | - | -
Cotransport of L-histidine and H+ | 2 H+ [extracellular] + 2 L-Histidine [extracellular] <=> 2 H+ [cytosol] + 2 L-Histidine [cytosol] | several | - | - | -
ATP-dependent permease AUS1 | Episterol [extracellular] <=> Episterol [cytosol] | several | - | - | -
electrogenic potassium:proton antiport | 2 H+ [extracellular] + K+ [extracellular] <=> K+ [cytosol] + 2 H+ [cytosol] | several | - | - | -
3-Methyl-2-oxopentanoate transport, diffusion, mitochondrial | 3MOP [extracellular] <=> 3MOP [cytosol] | several | - | - | -
Nadh Transport, Glyoxysome | H+ [extracellular] <=> NADH [cytosol] + H+ [cytosol] | several | - | - | -
fumarate reductase, cytosolic/mitochondrial | FADH2 [extracellular] + Fumarate [extracellular] => FAD [cytosol] + Succinate [cytosol] | several | - | - | -
Chloride/Proton Antiport | 2 Cl- [extracellular] + H+ [extracellular] <=> 2 Cl- [cytosol] + H+ [cytosol] | several | - | - | -
manganese transport in via proton symport | Mn2+ [extracellular] + H+ [extracellular] <=> Mn2+ [cytosol] + H+ [cytosol] | several | 2.A.55.-.- | - | -
3-methyl-2-oxobutanoate transport, diffusion, mitochondrial | 3-Methyl-2-oxobutanoate [extracellular] <=> 3-Methyl-2-oxobutanoate [cytosol] | several | - | - | -
Fumarase | H2O [extracellular] + Fumarate [extracellular] <=> L-Malate [cytosol] | several | - | - | -
Light_rxn_2 | 3 ADP [cytosol] + 3 Phosphate [extracellular] + 14 H+ [extracellular] <=> 3 H2O [cytosol] + 3 ATP [cytosol] + 11 H+ [cytosol] | several | - | - | -
calcium transport in/out via proton antiporter | Ca2+ [extracellular] + H+ [extracellular] <=> Ca2+ [cytosol] + H+ [cytosol] | several | 2.A.19.-.- | - | -
Transport of dethiobiotin, mitochondrial | Dethiobiotin [extracellular] <=> Dethiobiotin [cytosol] | several | - | - | -
magnesium (Mg+2) transport in/out via proton antiport (periplasm) | 2 H+ [extracellular] + Mg [extracellular] <=> Mg [cytosol] + 2 H+ [cytosol] | several | - | - | -
Dipeptide transport (met-ala) | L-met-L-ala [extracellular] <=> L-met-L-ala [cytosol] | several | - | - | -
Mitochondrial thiamine pyrophosphate carrier 1 | TPP [extracellular] <=> TPP [cytosol] | several | - | - | -
fatty acid peroxisomal transport | hexacosanoate [extracellular] <=> hexacosanoate [cytosol] | several | - | - | -
Cotransport of L-cysteine and H+ | 2 H+ [extracellular] + 2 L-Cysteine [extracellular] <=> 2 H+ [cytosol] + 2 L-Cysteine [cytosol] | several | - | - | -
Na+/Proline-L Symporter | L-Proline [extracellular] + Na+ [extracellular] <=> L-Proline [cytosol] + Na+ [cytosol] | several | - | - | -
Cotransport of L-methionine and H+ | 2 L-Methionine [extracellular] + 2 H+ [extracellular] <=> 2 L-Methionine [cytosol] + 2 H+ [cytosol] | several | - | - | -
D-Glucose Transport Via Pep:Pyr Pts | D-Glucose [extracellular] + Phosphoenolpyruvate [cytosol] => Pyruvate [cytosol] + D-glucose-6-phosphate [cytosol] | several | - | - | -
L-lysine transport via diffusion (extracellular to periplasm) | L-Lysine [extracellular] <=> L-Lysine [cytosol] | several | - | - | -
Trans-Rxnbwi-115637.Ce.Maizeexp.Trp_Trp | L-Tryptophan [extracellular] + H+ [extracellular] <=> L-Tryptophan [cytosol] + H+ [cytosol] | several | 2.A.3.1.- | - | -
Cotransport of L-serine and H+ | 2 L-Serine [extracellular] + 2 H+ [extracellular] <=> 2 L-Serine [cytosol] + 2 H+ [cytosol] | several | - | - | -
Trans-Rxnbwi-115362.Ce.Maizeexp.Val_Val | L-Valine [extracellular] <=> L-Valine [cytosol] | several | - | - | -
sodium independent glutamine/arginine exchange | L-Arginine [extracellular] + L-Glutamine [extracellular] <=> L-Arginine [cytosol] + L-Glutamine [cytosol] | several | - | - | -
Nitrogen exchange, diffusion | N2 [extracellular] <=> N2 [cytosol] | several | - | - | -
L-Isoleucine Transport In Via Sodium Symport | L-Isoleucine [extracellular] + Na+ [extracellular] <=> L-Isoleucine [cytosol] + Na+ [cytosol] | several | - | - | -
Cotransport of L-alanine and H+ | 2 L-Alanine [extracellular] + 2 H+ [extracellular] <=> 2 L-Alanine [cytosol] + 2 H+ [cytosol] | several | - | - | -
aspartate-glutamate peroxisomal shuttle | L-Glutamate [extracellular] + L-Aspartate [extracellular] <=> L-Glutamate [cytosol] + L-Aspartate [cytosol] | several | - | - | -
Cotransport of L-leucine and H+ | 2 H+ [extracellular] + 2 L-Leucine [extracellular] <=> 2 H+ [cytosol] + 2 L-Leucine [cytosol] | several | - | - | -
Cotransport of L-phenylalanine and H+ | 2 L-Phenylalanine [extracellular] + 2 H+ [extracellular] <=> 2 L-Phenylalanine [cytosol] + 2 H+ [cytosol] | several | - | - | -
Trans-Rxnbwi-115637.Ce.Maizeexp.Thr_Thr | H+ [extracellular] + L-Threonine [extracellular] <=> H+ [cytosol] + L-Threonine [cytosol] | several | - | - | -
L-tyrosine transport via diffusion (extracellular to periplasm) | L-Tyrosine [extracellular] <=> L-Tyrosine [cytosol] | several | - | - | -
Asparagine/Na+ symporter | L-Asparagine [extracellular] + Na+ [extracellular] <=> L-Asparagine [cytosol] + Na+ [cytosol] | several | - | - | -
Cotransport of L-glycine and H+ | 2 Glycine [extracellular] + 2 H+ [extracellular] <=> 2 Glycine [cytosol] + 2 H+ [cytosol] | several | - | - | -

Subsystem: Transport